Exchange and demand reactions in Borrelia hermsii DAH
Subsystem of 314723.4 (emmamglass/PATHGENN), a genome-scale metabolic model of Borrelia hermsii DAH. It holds 50 reactions.

Boundary reactions, extracellular, both ways: Na+; Dethiobiotin; fe3; L-met-L-ala; Oxidized glutathione; TPP; Ca2+; Isoliquiritigenin; 5-10-Methylenetetrahydrofolate; K+; Mg; carboxymycobactin-T--R8-carbon--final-carbon-is-carboxyl-group; Fe2+; 3MOP; hexacosanoate; Mn2+; 3-Methyl-2-oxobutanoate; FADH2; L-Histidine; L-Valine; Co3+; Episterol; Sulfite; H+; O2; mql7; Phosphate; D-fructose-6-phosphate; L-Alanine; L-Arginine; L-Asparagine; L-Aspartate; L-Cysteine; L-Glutamine; L-Glutamate; Glycine; L-Isoleucine; L-Leucine; L-Lysine; L-Methionine; L-Phenylalanine; L-Proline; L-Serine; L-Threonine; L-Tryptophan; L-Tyrosine; D-Glucose; Co2+; Cl-.
Boundary reactions, cytosol, leaves the system: Biomass.